Arachidonic acid metabolism in Actinomyces naeslundii
Subsystem of 1655.52 (emmamglass/Bacterial_Pathogens_GENRE_Database), a genome-scale metabolic model of Actinomyces naeslundii. It holds 4 reactions and 1 gene.
The model file names no subsystems; reactions are grouped by the subsystem or pathway that their identifiers have in BiGG, VMH, KEGG or MetaCyc, so a group may be only a fragment of its pathway.
Identifiers like tbh:Tbon_07320 are KEGG genes, often of other species, which seem to stand in for this genome's matching genes.

reaction | equation | compartment | EC | gene rule | PMID
5,6-EET hydrolase | 5,6-DHET -> 5,6-EET + H2O | cytosol | 3.3.2.10 | tbh:Tbon_07320 | -
11,12-EET hydrolase | 11,12-DHET -> 11,12-EET + H2O | cytosol | 3.3.2.10 | tbh:Tbon_07320 | -
8,9-EET hydrolase | 8,9-DHET -> 8,9-EET + H2O | cytosol | 3.3.2.10 | tbh:Tbon_07320 | -
14,15-EET hydrolase | 14,15-DHET -> 14,15-EET + H2O | cytosol | 3.3.2.10 | tbh:Tbon_07320 | -